Glycerophospholipid metabolism in an organism or community that the file does not name
Subsystem of bin.1.permissive (franciscozorrilla/metaGEM), a genome-scale metabolic model of an organism or community that the file does not name. It holds 87 reactions and 2 genes.
The model file names no subsystems; reactions are grouped by the subsystem or pathway that their identifiers have in BiGG, VMH, KEGG or MetaCyc, so a group may be only a fragment of its pathway.

1. 2-acyl-glycerophospho-ethanolamine acyltransferase (n-C12:0)
   2-Acyl-sn-glycero-3-phosphoethanolamine (n-C12:0) + ATP + Dodecanoate (n-C12:0) -> AMP + Phosphatidylethanolamine (didodecanoyl, n-C12:0) + Diphosphate  (cytosol)

2. 2-acyl-glycerophospho-ethanolamine acyltransferase (n-C14:0)
   2-Acyl-sn-glycero-3-phosphoethanolamine (n-C14:0) + ATP + Tetradecanoate (n-C14:0) -> AMP + Phosphatidylethanolamine (ditetradecanoyl, n-C14:0) + Diphosphate  (cytosol)

3. 2-acyl-glycerophospho-ethanolamine acyltransferase (n-C14:1)
   2-Acyl-sn-glycero-3-phosphoethanolamine (n-C14:1) + ATP + Tetradecenoate (n-C14:1) -> AMP + Phosphatidylethanolamine (ditetradec-7-enoyl, n-C14:1) + Diphosphate  (cytosol)

4. 2-acyl-glycerophospho-ethanolamine acyltransferase (n-C16:0), EC 2.3.1.40
   2-Acyl-sn-glycero-3-phosphoethanolamine (n-C16:0) + ATP + Hexadecanoate (n-C16:0) -> AMP + Phosphatidylethanolamine (dihexadecanoyl, n-C16:0) + Diphosphate  (cytosol)

5. 2-acyl-glycerophospho-ethanolamine acyltransferase (n-C16:1)
   2-Acyl-sn-glycero-3-phosphoethanolamine (n-C16:1) + ATP + Hexadecenoate (n-C16:1) -> AMP + Phosphatidylethanolamine (dihexadec-9enoyl, n-C16:1) + Diphosphate  (cytosol)

6. 2-acyl-glycerophospho-glycerol acyltransferase (n-C12:0)
   2-Acyl-sn-glycero-3-phosphoglycerol (n-C12:0) + ATP + Dodecanoate (n-C12:0) -> AMP + Phosphatidylglycerol (didodecanoyl, n-C12:0) + Diphosphate  (cytosol)

7. 2-acyl-glycerophospho-glycerol acyltransferase (n-C14:0)
   2-Acyl-sn-glycero-3-phosphoglycerol (n-C14:0) + ATP + Tetradecanoate (n-C14:0) -> AMP + Phosphatidylglycerol (ditetradecanoyl, n-C14:0) + Diphosphate  (cytosol)

8. 2-acyl-glycerophospho-glycerol acyltransferase (n-C14:1)
   2-Acyl-sn-glycero-3-phosphoglycerol (n-C14:1) + ATP + Tetradecenoate (n-C14:1) -> AMP + Phosphatidylglycerol (ditetradec-7-enoyl, n-C14:1) + Diphosphate  (cytosol)

9. 2-acyl-glycerophospho-glycerol acyltransferase (n-C16:0)
   2-Acyl-sn-glycero-3-phosphoglycerol (n-C16:0) + ATP + Hexadecanoate (n-C16:0) -> AMP + Phosphatidylglycerol (dihexadecanoyl, n-C16:0) + Diphosphate  (cytosol)

10. 2-acyl-glycerophospho-glycerol acyltransferase (n-C16:1)
   2-Acyl-sn-glycero-3-phosphoglycerol (n-C16:1) + ATP + Hexadecenoate (n-C16:1) -> AMP + Phosphatidylglycerol (dihexadec-9-enoyl, n-C16:1) + Diphosphate  (cytosol)

11. Diacylglycerol kinase (n-C12:0)
   1,2-Diacyl-sn-glycerol (didodecanoyl, n-C12:0) + ATP -> ADP + H+ + 1,2-didodecanoyl-sn-glycerol 3-phosphate  (cytosol)

12. CDP-diacylglycerol synthetase (n-C12:0), EC 2.7.7.41
   CTP + H+ + 1,2-didodecanoyl-sn-glycerol 3-phosphate -> CDP-1,2-didodecanoylglycerol + Diphosphate  (cytosol)
   Genes: NODE_78_length_7148_cov_3_213873

13. Phosphatidylglycerol synthase (n-C12:0), EC 2.7.8.5
   CDP-1,2-didodecanoylglycerol + Glycerol 3-phosphate -> CMP + H+ + Phosphatidylglycerophosphate (didodecanoyl, n-C12:0)  (cytosol)

14. Diacylglycerol kinase (n-C14:0)
   1,2-Diacyl-sn-glycerol (ditetradecanoyl, n-C14:0) + ATP -> ADP + H+ + 1,2-ditetradecanoyl-sn-glycerol 3-phosphate  (cytosol)

15. CDP-diacylglycerol synthetase (n-C14:0), EC 2.7.7.41
   CTP + H+ + 1,2-ditetradecanoyl-sn-glycerol 3-phosphate -> CDP-1,2-ditetradecanoylglycerol + Diphosphate  (cytosol)
   Genes: NODE_78_length_7148_cov_3_213873

16. Phosphatidylglycerol synthase (n-C14:0)
   CDP-1,2-ditetradecanoylglycerol + Glycerol 3-phosphate -> CMP + H+ + Phosphatidylglycerophosphate (ditetradecanoyl, n-C14:0)  (cytosol)

17. Diacylglycerol kinase (n-C14:1)
   1,2-Diacyl-sn-glycerol (ditetradec-7-enoyl, n-C14:1) + ATP -> ADP + H+ + 1,2-ditetradec-7-enoyl-sn-glycerol 3-phosphate  (cytosol)

18. CDP-diacylglycerol synthetase (n-C14:1), EC 2.7.7.41
   CTP + H+ + 1,2-ditetradec-7-enoyl-sn-glycerol 3-phosphate -> CDP-1,2-ditetradec-7-enoylglycerol + Diphosphate  (cytosol)

19. Phosphatidylglycerol synthase (n-C14:1)
   CDP-1,2-ditetradec-7-enoylglycerol + Glycerol 3-phosphate -> CMP + H+ + Phosphatidylglycerophosphate (ditetradec-7-enoyl, n-C14:1)  (cytosol)

20. Diacylglycerol kinase (n-C16:0), EC 2.7.1.107
   1,2-Diacyl-sn-glycerol (dihexadecanoyl, n-C16:0) + ATP -> ADP + H+ + 1,2-dihexadecanoyl-sn-glycerol 3-phosphate  (cytosol)

21. CDP-diacylglycerol synthetase (n-C16:0), EC 2.7.7.41
   CTP + H+ + 1,2-dihexadecanoyl-sn-glycerol 3-phosphate -> CDP-1,2-dihexadecanoylglycerol + Diphosphate  (cytosol)
   Genes: NODE_78_length_7148_cov_3_213873

22. Phosphatidylglycerol synthase (n-C16:0), EC 2.7.8.5
   CDP-1,2-dihexadecanoylglycerol + Glycerol 3-phosphate -> CMP + H+ + Phosphatidylglycerophosphate (dihexadecanoyl, n-C16:0)  (cytosol)

23. Diacylglycerol kinase (n-C16:1)
   1,2-Diacyl-sn-glycerol (dihexadec-9-enoyl, n-C16:1) + ATP -> ADP + H+ + 1,2-dihexadec-9-enoyl-sn-glycerol 3-phosphate  (cytosol)

24. CDP-diacylglycerol synthetase (n-C16:1), EC 2.7.7.41
   CTP + H+ + 1,2-dihexadec-9-enoyl-sn-glycerol 3-phosphate -> CDP-1,2-dihexadec-9-enoylglycerol + Diphosphate  (cytosol)
   Genes: NODE_78_length_7148_cov_3_213873

25. Phosphatidylglycerol synthase (n-C16:1), EC 2.7.8.5
   CDP-1,2-dihexadec-9-enoylglycerol + Glycerol 3-phosphate -> CMP + H+ + Phosphatidylglycerophosphate (dihexadec-9-enoyl, n-C16:1)  (cytosol)

26. Diacylglycerol kinase (n-C18:0)
   1,2-Diacyl-sn-glycerol (dioctadecanoyl, n-C18:0) + ATP -> ADP + H+ + 1,2-dioctadecanoyl-sn-glycerol 3-phosphate  (cytosol)

27. CDP-diacylglycerol synthetase (n-C18:0), EC 2.7.7.41
   CTP + H+ + 1,2-dioctadecanoyl-sn-glycerol 3-phosphate -> CDP-1,2-dioctadecanoylglycerol + Diphosphate  (cytosol)
   Genes: NODE_78_length_7148_cov_3_213873

28. Phosphatidylglycerol synthase (n-C18:0), EC 2.7.8.5
   CDP-1,2-dioctadecanoylglycerol + Glycerol 3-phosphate -> CMP + H+ + Phosphatidylglycerophosphate (dioctadecanoyl, n-C18:0)  (cytosol)

29. Diacylglycerol kinase (n-C18:1)
   1,2-Diacyl-sn-glycerol (dioctadec-11-enoyl, n-C18:1) + ATP -> ADP + H+ + 1,2-dioctadec-11-enoyl-sn-glycerol 3-phosphate  (cytosol)

30. CDP-diacylglycerol synthetase (n-C18:1), EC 2.7.7.41
   CTP + H+ + 1,2-dioctadec-11-enoyl-sn-glycerol 3-phosphate -> CDP-1,2-dioctadec-11-enoylglycerol + Diphosphate  (cytosol)
   Genes: NODE_78_length_7148_cov_3_213873

31. Phosphatidylglycerol synthase (n-C18:1), EC 2.7.8.5
   CDP-1,2-dioctadec-11-enoylglycerol + Glycerol 3-phosphate -> CMP + H+ + Phosphatidylglycerophosphate (dioctadec-11-enoyl, n-C18:1)  (cytosol)

32. Lysophospholipase L2 (2-acylglycerophosphoglycerol, n-C18:0)
   2-Acyl-sn-glycero-3-phosphoglycerol (n-C18:0) + H2O -> Glycerophosphoglycerol + H+ + Octadecanoate (n-C18:0)  (cytosol)

33. Glycerophosphodiester phosphodiesterase (Glycerophosphoglycerol), EC 3.1.4.46
   Glycerophosphoglycerol + H2O -> Glycerol + Glycerol 3-phosphate + H+  (cytosol)

34. Glycerol-3-phosphate acyltransferase (C18:0), EC 2.3.1.15
   Glycerol 3-phosphate + Octadecanoyl-ACP (n-C18:0ACP) -> 1-octadecanoyl-sn-glycerol 3-phosphate + Acyl carrier protein  (cytosol)

35. 1-octadecanoyl-sn-glycerol 3-phosphate O-acyltransferase (n-C18:0), EC 2.3.1.51
   1-octadecanoyl-sn-glycerol 3-phosphate + Octadecanoyl-ACP (n-C18:0ACP) -> Acyl carrier protein + 1,2-dioctadecanoyl-sn-glycerol 3-phosphate  (cytosol)

36. Glycerol-3-phosphate acyltransferase (C18:1), EC 2.3.1.15
   Glycerol 3-phosphate + Cis-octadec-11-enoyl-[acyl-carrier protein] (n-C18:1) -> 1-octadec-11-enoyl-sn-glycerol 3-phosphate + Acyl carrier protein  (cytosol)

37. 1-octadec-7-enoyl-sn-glycerol 3-phosphate O-acyltransferase (n-C18:1), EC 2.3.1.51
   1-octadec-11-enoyl-sn-glycerol 3-phosphate + Cis-octadec-11-enoyl-[acyl-carrier protein] (n-C18:1) -> Acyl carrier protein + 1,2-dioctadec-11-enoyl-sn-glycerol 3-phosphate  (cytosol)

38. Glycerol-3-phosphate dehydrogenase (NAD), EC 1.1.1.94
   Glycerol 3-phosphate + NAD+ <-> Dihydroxyacetone phosphate + H+ + NADH  (cytosol)
   Genes: NODE_30_length_13726_cov_4_830225

39. Glycerol-3-phosphate dehydrogenase (NADP), EC 1.1.1.94
   Dihydroxyacetone phosphate + H+ + NADPH -> Glycerol 3-phosphate + NADP+  (cytosol)

40. 2-acyl-glycerophospho-ethanolamine acyltransferase (n-C18:0), EC 2.3.1.40
   2-Acyl-sn-glycero-3-phosphoethanolamine (n-C18:0) + ATP + Octadecanoate (n-C18:0) -> AMP + Phosphatidylethanolamine (dioctadecanoyl, n-C18:0) + Diphosphate  (cytosol)

41. 2-acyl-glycerophospho-glycerol acyltransferase (n-C18:0)
   2-Acyl-sn-glycero-3-phosphoglycerol (n-C18:0) + ATP + Octadecanoate (n-C18:0) -> AMP + Phosphatidylglycerol (dioctadecanoyl, n-C18:0) + Diphosphate  (cytosol)

42. Lysophospholipase L2 (2-acylglycerophosphoglycerol, n-C18:1)
   2-Acyl-sn-glycero-3-phosphoglycerol (n-C18:1) + H2O -> Glycerophosphoglycerol + H+ + Octadecenoate (n-C18:1)  (cytosol)

43. 2-acyl-glycerophospho-ethanolamine acyltransferase (n-C18:1)
   2-Acyl-sn-glycero-3-phosphoethanolamine (n-C18:1) + ATP + Octadecenoate (n-C18:1) -> AMP + Phosphatidylethanolamine (dioctadec-11-enoyl, n-C18:1) + Diphosphate  (cytosol)

44. 2-acyl-glycerophospho-glycerol acyltransferase (n-C18:1)
   2-Acyl-sn-glycero-3-phosphoglycerol (n-C18:1) + ATP + Octadecenoate (n-C18:1) -> AMP + Phosphatidylglycerol (dioctadec-11-enoyl, n-C18:1) + Diphosphate  (cytosol)

45. Phosphatidylglycerol phosphate phosphatase (periplasm, n-C14:0), EC 3.1.3.27
   H2O + Phosphatidylglycerophosphate (didodecanoyl, n-C12:0) -> Phosphatidylglycerol (didodecanoyl, n-C12:0) + Phosphate  (periplasm)

46. Cardiolipin synthase (periplasmic, n-C12:0)
   2 Phosphatidylglycerol (didodecanoyl, n-C12:0) <-> Cardiolipin (tetradodecanoyl, n-C12:0) + Glycerol  (periplasm)

47. Cardiolipin hydrolase (periplasm, n-C12:0)
   Cardiolipin (tetradodecanoyl, n-C12:0) + H2O -> H+ + 1,2-didodecanoyl-sn-glycerol 3-phosphate + Phosphatidylglycerol (didodecanoyl, n-C12:0)  (periplasm)

48. Phosphatidate phosphatase (periplasmic, n-C12:0)
   H2O + 1,2-didodecanoyl-sn-glycerol 3-phosphate -> 1,2-Diacyl-sn-glycerol (didodecanoyl, n-C12:0) + Phosphate  (periplasm)

49. Phospholipase A1 (phosphatidylglycerol, n-C12:0) (periplasm)
   H2O + Phosphatidylglycerol (didodecanoyl, n-C12:0) -> 2-Acyl-sn-glycero-3-phosphoglycerol (n-C12:0) + Dodecanoate (n-C12:0) + H+  (periplasm)

50. Cardiolipin synthase (periplasmic, n-C14:0)
   2 Phosphatidylglycerol (ditetradecanoyl, n-C14:0) <-> Cardiolipin (tetratetradecanoyl, n-C14:0) + Glycerol  (periplasm)

51. Cardiolipin hydrolase (periplasm, n-C14:0)
   Cardiolipin (tetratetradecanoyl, n-C14:0) + H2O -> H+ + 1,2-ditetradecanoyl-sn-glycerol 3-phosphate + Phosphatidylglycerol (ditetradecanoyl, n-C14:0)  (periplasm)

52. Phosphatidate phosphatase (periplasmic, n-C14:0)
   H2O + 1,2-ditetradecanoyl-sn-glycerol 3-phosphate -> 1,2-Diacyl-sn-glycerol (ditetradecanoyl, n-C14:0) + Phosphate  (periplasm)

53. Phospholipase A1 (phosphatidylglycerol, n-C14:0) (periplasm)
   H2O + Phosphatidylglycerol (ditetradecanoyl, n-C14:0) -> 2-Acyl-sn-glycero-3-phosphoglycerol (n-C14:0) + H+ + Tetradecanoate (n-C14:0)  (periplasm)

54. Cardiolipin synthase (periplasmic, n-C14:1)
   2 Phosphatidylglycerol (ditetradec-7-enoyl, n-C14:1) <-> Cardiolipin (tetratetradec-7-enoyl, n-C14:1) + Glycerol  (periplasm)

55. Cardiolipin hydrolase (periplasm, n-C14:1)
   Cardiolipin (tetratetradec-7-enoyl, n-C14:1) + H2O -> H+ + 1,2-ditetradec-7-enoyl-sn-glycerol 3-phosphate + Phosphatidylglycerol (ditetradec-7-enoyl, n-C14:1)  (periplasm)

56. Phosphatidate phosphatase (periplasmic, n-C14:1)
   H2O + 1,2-ditetradec-7-enoyl-sn-glycerol 3-phosphate -> 1,2-Diacyl-sn-glycerol (ditetradec-7-enoyl, n-C14:1) + Phosphate  (periplasm)

57. Phospholipase A1 (phosphatidylglycerol, n-C14:1) (periplasm)
   H2O + Phosphatidylglycerol (ditetradec-7-enoyl, n-C14:1) -> 2-Acyl-sn-glycero-3-phosphoglycerol (n-C14:1) + H+ + Tetradecenoate (n-C14:1)  (periplasm)

58. Cardiolipin synthase (periplasmic, n-C16:0)
   2 Phosphatidylglycerol (dihexadecanoyl, n-C16:0) <-> Cardiolipin (tetrahexadecanoyl, n-C16:0) + Glycerol  (periplasm)

59. Cardiolipin hydrolase (periplasm, n-C16:0)
   Cardiolipin (tetrahexadecanoyl, n-C16:0) + H2O -> H+ + 1,2-dihexadecanoyl-sn-glycerol 3-phosphate + Phosphatidylglycerol (dihexadecanoyl, n-C16:0)  (periplasm)

60. Phosphatidate phosphatase (periplasmic, n-C16:0), EC 3.1.3.4
   H2O + 1,2-dihexadecanoyl-sn-glycerol 3-phosphate -> 1,2-Diacyl-sn-glycerol (dihexadecanoyl, n-C16:0) + Phosphate  (periplasm)

61. Phospholipase A1 (phosphatidylglycerol, n-C16:0) (periplasm)
   H2O + Phosphatidylglycerol (dihexadecanoyl, n-C16:0) -> 2-Acyl-sn-glycero-3-phosphoglycerol (n-C16:0) + H+ + Hexadecanoate (n-C16:0)  (periplasm)

62. Cardiolipin synthase (periplasmic, n-C16:1)
   2 Phosphatidylglycerol (dihexadec-9-enoyl, n-C16:1) <-> Cardiolipin (tetrahexadec-9-enoyl, n-C16:1) + Glycerol  (periplasm)

63. Cardiolipin hydrolase (periplasm, n-C16:1)
   Cardiolipin (tetrahexadec-9-enoyl, n-C16:1) + H2O -> H+ + 1,2-dihexadec-9-enoyl-sn-glycerol 3-phosphate + Phosphatidylglycerol (dihexadec-9-enoyl, n-C16:1)  (periplasm)

64. Phosphatidate phosphatase (periplasmic, n-C16:1)
   H2O + 1,2-dihexadec-9-enoyl-sn-glycerol 3-phosphate -> 1,2-Diacyl-sn-glycerol (dihexadec-9-enoyl, n-C16:1) + Phosphate  (periplasm)

65. Phospholipase A1 (phosphatidylglycerol, n-C16:1) (periplasm)
   H2O + Phosphatidylglycerol (dihexadec-9-enoyl, n-C16:1) -> 2-Acyl-sn-glycero-3-phosphoglycerol (n-C16:1) + H+ + Hexadecenoate (n-C16:1)  (periplasm)

66. Cardiolipin synthase (periplasmic, n-C18:0)
   2 Phosphatidylglycerol (dioctadecanoyl, n-C18:0) <-> Cardiolipin (tetraoctadecanoyl, n-C18:0) + Glycerol  (periplasm)

67. Cardiolipin hydrolase (periplasm, n-C18:0)
   Cardiolipin (tetraoctadecanoyl, n-C18:0) + H2O -> H+ + 1,2-dioctadecanoyl-sn-glycerol 3-phosphate + Phosphatidylglycerol (dioctadecanoyl, n-C18:0)  (periplasm)

68. Phosphatidate phosphatase (periplasmic, n-C18:0)
   H2O + 1,2-dioctadecanoyl-sn-glycerol 3-phosphate -> 1,2-Diacyl-sn-glycerol (dioctadecanoyl, n-C18:0) + Phosphate  (periplasm)

69. Phospholipase A1 (phosphatidylglycerol, n-C18:0) (periplasm)
   H2O + Phosphatidylglycerol (dioctadecanoyl, n-C18:0) -> 2-Acyl-sn-glycero-3-phosphoglycerol (n-C18:0) + H+ + Octadecanoate (n-C18:0)  (periplasm)

70. Cardiolipin synthase (periplasmic, n-C18:1)
   2 Phosphatidylglycerol (dioctadec-11-enoyl, n-C18:1) <-> Cardiolipin (tetraoctadec-11-enoyl, n-C18:1) + Glycerol  (periplasm)

71. Cardiolipin hydrolase (periplasm, n-C18:1)
   Cardiolipin (tetraoctadec-11-enoyl, n-C18:1) + H2O -> H+ + 1,2-dioctadec-11-enoyl-sn-glycerol 3-phosphate + Phosphatidylglycerol (dioctadec-11-enoyl, n-C18:1)  (periplasm)

72. Phosphatidate phosphatase (periplasmic, n-C18:1)
   H2O + 1,2-dioctadec-11-enoyl-sn-glycerol 3-phosphate -> 1,2-Diacyl-sn-glycerol (dioctadec-11-enoyl, n-C18:1) + Phosphate  (periplasm)

73. Phospholipase A1 (phosphatidylglycerol, n-C18:1) (periplasm)
   H2O + Phosphatidylglycerol (dioctadec-11-enoyl, n-C18:1) -> 2-Acyl-sn-glycero-3-phosphoglycerol (n-C18:1) + H+ + Octadecenoate (n-C18:1)  (periplasm)

74. Phosphatidylglycerol phosphate phosphatase (periplasm, n-C14:0)
   H2O + Phosphatidylglycerophosphate (ditetradecanoyl, n-C14:0) -> Phosphatidylglycerol (ditetradecanoyl, n-C14:0) + Phosphate  (periplasm)

75. Phosphatidylglycerol phosphate phosphatase (periplasm, n-C14:1)
   H2O + Phosphatidylglycerophosphate (ditetradec-7-enoyl, n-C14:1) -> Phosphatidylglycerol (ditetradec-7-enoyl, n-C14:1) + Phosphate  (periplasm)

76. Phosphatidylglycerol phosphate phosphatase (periplasm, n-C16:0), EC 3.1.3.27
   H2O + Phosphatidylglycerophosphate (dihexadecanoyl, n-C16:0) -> Phosphatidylglycerol (dihexadecanoyl, n-C16:0) + Phosphate  (periplasm)

77. Phosphatidylglycerol phosphate phosphatase (periplasm, n-C16:1), EC 3.1.3.27
   H2O + Phosphatidylglycerophosphate (dihexadec-9-enoyl, n-C16:1) -> Phosphatidylglycerol (dihexadec-9-enoyl, n-C16:1) + Phosphate  (periplasm)

78. Phosphatidylglycerol phosphate phosphatase (periplasm, n-C18:0), EC 3.1.3.27
   H2O + Phosphatidylglycerophosphate (dioctadecanoyl, n-C18:0) -> Phosphatidylglycerol (dioctadecanoyl, n-C18:0) + Phosphate  (periplasm)

79. Phosphatidylglycerol phosphate phosphatase (periplasm, n-C18:1), EC 3.1.3.27
   H2O + Phosphatidylglycerophosphate (dioctadec-11-enoyl, n-C18:1) -> Phosphatidylglycerol (dioctadec-11-enoyl, n-C18:1) + Phosphate  (periplasm)

80. Phospholipase A1 (phosphatidylethanolamine, n-C12:0) (periplasm)
   H2O + Phosphatidylethanolamine (didodecanoyl, n-C12:0) -> 2-Acyl-sn-glycero-3-phosphoethanolamine (n-C12:0) + Dodecanoate (n-C12:0) + H+  (periplasm)

81. Phospholipase A1 (phosphatidylethanolamine, n-C14:0) (periplasm)
   H2O + Phosphatidylethanolamine (ditetradecanoyl, n-C14:0) -> 2-Acyl-sn-glycero-3-phosphoethanolamine (n-C14:0) + H+ + Tetradecanoate (n-C14:0)  (periplasm)

82. Phospholipase A1 (phosphatidylethanolamine, n-C14:1) (periplasm)
   H2O + Phosphatidylethanolamine (ditetradec-7-enoyl, n-C14:1) -> 2-Acyl-sn-glycero-3-phosphoethanolamine (n-C14:1) + H+ + Tetradecenoate (n-C14:1)  (periplasm)

83. Phospholipase A1 (phosphatidylethanolamine, n-C16:0) (periplasm), EC 3.1.1.32
   H2O + Phosphatidylethanolamine (dihexadecanoyl, n-C16:0) -> 2-Acyl-sn-glycero-3-phosphoethanolamine (n-C16:0) + H+ + Hexadecanoate (n-C16:0)  (periplasm)

84. Phospholipase A1 (phosphatidylethanolamine, n-C16:1) (periplasm)
   H2O + Phosphatidylethanolamine (dihexadec-9enoyl, n-C16:1) -> 2-Acyl-sn-glycero-3-phosphoethanolamine (n-C16:1) + H+ + Hexadecenoate (n-C16:1)  (periplasm)

85. Phospholipase A1 (phosphatidylethanolamine, n-C18:0) (periplasm), EC 3.1.1.32
   H2O + Phosphatidylethanolamine (dioctadecanoyl, n-C18:0) -> 2-Acyl-sn-glycero-3-phosphoethanolamine (n-C18:0) + H+ + Octadecanoate (n-C18:0)  (periplasm)

86. Phospholipase A1 (phosphatidylethanolamine, n-C18:1) (periplasm)
   H2O + Phosphatidylethanolamine (dioctadec-11-enoyl, n-C18:1) -> 2-Acyl-sn-glycero-3-phosphoethanolamine (n-C18:1) + H+ + Octadecenoate (n-C18:1)  (periplasm)

87. Sulfite reductase
   5 H+ + 3 NADH + Sulfite -> 3 H2O + Hydrogen sulfide + 3 NAD+  (cytosol)

Genes: NODE_78_length_7148_cov_3_213873, NODE_30_length_13726_cov_4_830225